DP (cumbof/muODE): 6-hydroxymethyl-dihydropterin diphosphate biosynthesis I
Organism: an organism or community that the file does not name
5 reactions and 1 gene.

1. GTP 7,8-8,9-dihydrolase (rxn00299_c0), EC 3.5.4.16
   H2O + GTP -> 2 H+ + Formate + 7,8-Dihydroneopterin 3'-triphosphate  (cytosol)
   Genes: DS996356_1_130

2. formamidopyrimidine nucleoside triphosphate amidohydrolase (rxn03419_c0), EC 3.5.4.16
   H2O + Formamidopyrimidine nucleoside triphosphate <-> H+ + Formate + 2,5-Diaminopyrimidine nucleoside triphosphate  (cytosol)
   Genes: DS996356_1_130

3. 2,5-Diaminopyrimidine nucleoside triphosphate mutase (rxn03421_c0), EC 3.5.4.16
   2,5-Diaminopyrimidine nucleoside triphosphate <-> 2,5-Diamino-6-(5'-triphosphoryl-3',4'-trihydroxy-2'-oxopentyl)- amino-4-oxopyrimidine  (cytosol)
   Genes: DS996356_1_130

4. 2-Amino-4-hydroxy-6-(erythro-1,2,3-trihydroxypropyl) dihydropteridine triphosphate hydrolase (rxn03174_c0), EC 3.5.4.16
   2,5-Diamino-6-(5'-triphosphoryl-3',4'-trihydroxy-2'-oxopentyl)- amino-4-oxopyrimidine -> H2O + 7,8-Dihydroneopterin 3'-triphosphate  (cytosol)
   Genes: DS996356_1_130

5. GTP 8,9-hydrolase (rxn00302_c0), EC 3.5.4.16
   H2O + GTP -> H+ + Formamidopyrimidine nucleoside triphosphate  (cytosol)
   Genes: DS996356_1_130